Streptomycin biosynthesis in Oceanobacillus massiliensis str. N'diop
Subsystem of 946235.3 (emmamglass/ProbioticsAndWomensHealth), a genome-scale metabolic model of Oceanobacillus massiliensis str. N'diop. It holds 5 reactions and 13 genes.
The model file names no subsystems; reactions are grouped by the subsystem or pathway that their identifiers have in BiGG, VMH, KEGG or MetaCyc, so a group may be only a fragment of its pathway.
The model names genes by KEGG entries, such as psyo:PB01_10045. These are probably homologs, not this organism's own genes.

1. Hexokinase, EC 2.7.1.1, 2.7.1.2
   D-Glucose + ATP <-> D-glucose-6-phosphate + ADP + H+  (cytosol)
   Genes: psyo:PB01_10045 or oih:OB1919 or kst:KSMBR1_0164 or myl:C3E77_01360 or byi:BYI23_A007240

2. Myo-Inositol-1(Or 4)-Monophosphatase, EC 3.1.3.25
   Inositol 3-phosphate + H2O -> Phosphate + L-Inositol  (cytosol)
   Genes: ocn:CUC15_08525 or eat:EAT1b_2794

3. myo-Inositol:NAD+ 2-oxidoreductase, EC 1.1.1.18
   NAD + L-Inositol <-> 2-Inosose + NADH + H+  (cytosol)
   Genes: muh:HYN43_022425 or tkr:C7K43_01840 or pjd:Pjdr2_0741 or msv:Mesil_2654

4. ATP:streptomycin 6-phosphotransferase, EC 2.7.1.72
   Streptomycin + ATP <-> Streptomycin 6-phosphate + ADP + H+  (cytosol)
   Genes: vne:CFK40_02080

5. Dtdp-Glucose 4,6-Dehydratase, EC 4.2.1.46
   dTDPglucose -> dTDP-4-oxo-6-deoxy-D-glucose + H2O  (cytosol)
   Genes: lil:LA_1606

Genes: psyo:PB01_10045, oih:OB1919, kst:KSMBR1_0164, myl:C3E77_01360, byi:BYI23_A007240, ocn:CUC15_08525, eat:EAT1b_2794, muh:HYN43_022425, tkr:C7K43_01840, pjd:Pjdr2_0741, msv:Mesil_2654, vne:CFK40_02080, lil:LA_1606